target_model_Cluster05_otherks_nrps_t1pks (kaist-sbml/gem): Sphingolipid metabolism
Organism: an organism or community that the file does not name
6 reactions and 10 genes.

- H2O + sphingosine 1-phosphate <=> sphingosine(1+) + Phosphate in the cytoplasm. 3-sn-phosphatidate phosphohydrolase, encoded by SAP1_RS09945 or SAP1_RS38560.
- H2O + GM4 <=> Galactosylceramide + H+ + N-acetylneuraminate in the cytoplasm. Acylneuraminyl hydrolase, encoded by SAP1_RS29010 or SAP1_RS09750 or SAP1_RS30660.
- D-Galactose + Galactosylceramide <=> H2O + digalactosylceramide in the cytoplasm. Digalactosylceramide galactohydrolase, encoded by SAP1_RS07870 or SAP1_RS08725 or SAP1_RS05935 or SAP1_RS37435.
- H2O + (2S,3R)-2-azaniumyl-3-hydroxyoctadecyl phosphate <=> Phosphate + sphinganine in the cytoplasm. 3-sn-phosphatidate phosphohydrolase, encoded by SAP1_RS09945 or SAP1_RS38560.
- H2O + N-acylsphingosine 1-phosphate <=> N-Acylsphingosine + Phosphate in the cytoplasm. 3-sn-phosphatidate phosphohydrolase, encoded by SAP1_RS09945 or SAP1_RS38560.
- H2O + beta-D-Galactosyl-(1->4)-beta-D-glucosyl-(1<->1)-ceramide <=> beta-D-Glucosyl-(1<->1)-ceramide + D-Galactose in the cytoplasm. beta-D-Galactosyl-1,4-beta-D-glucosylceramide galactohydrolase, encoded by SAP1_RS05390.